Inositol phosphate metabolism in Escherichia coli G58 1
Subsystem of AGORA2 Escherichia coli G58 1, a genome-scale metabolic model of Escherichia coli G58 1, version 2.01. It holds 11 reactions and 10 genes.

- H2O + 1-phosphatidyl-1D-myo-inositol 3,4-bisphosphate(5-) => 1-phosphatidyl-1D-myo-inositol 3-phosphate(3-) + phosphate in the cytosol. 1-Phosphatidyl-1D-Myo-Inositol-3, 4-Bisphosphate 4-Phosphohydrolase (EC 3.1.3.66), encoded by BE95_RS00915.
- ATP + 1D-myo-inositol 1,4,5-trisphosphate(6-) => ADP + H+ + 1D-myo-inositol 1,3,4,5-tetrakisphosphate(8-) in the cytosol. Inositol-1, 4, 5-Trisphosphate 3-Kinase, encoded by WP_000570539.1 or BE95_RS16390.
- H2O + 1D-myo-inositol 1,3,4,5-tetrakisphosphate(8-) => 1D-myo-inositol 1,3,4-trisphosphate(6-) + phosphate in the cytosol. Inositol-1, 3, 4, 5-Trisphosphate 5-Phosphatase, encoded by WP_000589409.1.
- H2O + 1D-myo-inositol 1,4,5-trisphosphate(6-) => (1R,2R,3R,4R,5R,6S)-2,3,5,6-tetrahydroxy-4-(phosphonatooxy)cyclohexyl phosphate + phosphate in the cytosol. Inositol-1, 4, 5-Trisphosphate 5-Phosphatase, encoded by WP_000589409.1.
- H2O + 1D-myo-inositol 1-phosphate(2-) => myo-inositol + phosphate in the cytosol. Myo-Inositol 1-Phosphatase (EC 3.1.3.25), encoded by BE95_RS08965.
- H2O + 1D-myo-Inositol 3,4-bisphosphate => 1D-myo-inositol 3-phosphate(2-) + phosphate in the cytosol. Inositol-3, 4-Bisphosphate 4-Phosphatase (EC 3.1.3.66), encoded by BE95_RS00915.
- H2O + 1D-myo-inositol 3-phosphate(2-) => myo-inositol + phosphate in the cytosol. Myo-Inositol 3-Phosphatase (EC 3.1.3.25), encoded by BE95_RS08965.
- H2O + 1D-myo-inositol 4-phosphate(2-) => myo-inositol + phosphate in the cytosol. Myo-Inositol 4-Phosphatase (EC 3.1.3.25), encoded by BE95_RS08965.
- H2O + myo-inositol hexakisphosphate(12-) <=> myo-inositol 1,3,4,5,6-pentakisphosphate(10-) + phosphate in the cytosol. myo-Inositol-hexakisphosphate 6-phosphohydrolase, encoded by BE95_RS20995 or WP_001132955.1.
- H2O + 1-phosphatidyl-1D-myo-inositol 3,4,5-trisphosphate(7-) <=> phosphatidylinositol 4,5-bisphosphate + phosphate in the cytosol. Phosphatidylinositol-3,4,5-trisphosphate 3-phosphohydrolase, encoded by WP_000491499.1.
- ATP + 1-phosphatidyl-1D-myo-inositol 4-phosphate(3-) <=> ADP + H+ + phosphatidylinositol 4,5-bisphosphate in the cytosol. ATP:1-phosphatidyl-1D-myo-inositol-4-phosphate 5-phosphotransferase, encoded by WP_000193393.1 or WP_000818618.1.